A KEGG organism pathway
Organism: Cronobacter malonaticus LMG 23826 (Prokaryotes > Bacteria > Enterobacteria > Cronobacter)
Genes are placed on KEGG's reference pathway by orthology. The organism may not use every step.

Reaction sequence 1:
1. Sulfate => Adenylyl sulfate. ATP + Sulfate <=> Diphosphate + Adenylyl sulfate (R00529, EC 2.7.7.4). Catalysed by sulfate adenylyltransferase subunit 1: cysN (AFK66_003825); sulfate adenylyltransferase subunit 2: AFK66_003820.
2. Adenylyl sulfate => 3'-Phosphoadenylyl sulfate. ATP + Adenylyl sulfate <=> ADP + 3'-Phosphoadenylyl sulfate (R00509, EC 2.7.1.25). Catalysed by adenylylsulfate kinase: AFK66_003830.
3. 3'-Phosphoadenylyl sulfate => Sulfite. Thioredoxin + 3'-Phosphoadenylyl sulfate <=> Thioredoxin disulfide + Sulfite + Adenosine 3',5'-bisphosphate (R02021, EC 1.8.4.8). Catalysed by phosphoadenosine phosphosulfate reductase: AFK66_003805.
4. Sulfite => Hydrogen sulfide. Hydrogen sulfide + 3 NADP+ + 3 H2O <=> Sulfite + 3 NADPH + 3 H+ (R00858, EC 1.8.1.2). Catalysed by sulfite reductase (NADPH) flavoprotein alpha-component: cysJ (AFK66_003795); sulfite reductase (NADPH) hemoprotein beta-component: AFK66_003800.

Further reactions:
* Hydrogen sulfide => L-Cysteine. O-Acetyl-L-serine + Hydrogen sulfide <=> L-Cysteine + Acetate (R00897, EC 2.5.1.47). Catalysed by cysteine synthase: AFK66_005090, AFK66_014600.

Name of this pathway: Sulfur cycle - Cronobacter malonaticus LMG 23826
KEGG pathway cmj01320
Class: Pathway map

Sulfur is one of the six most common chemical elements CHNOPS that constitute living organisms. This map shows a biogeochemical cycle of sulfur compounds and how different microorganisms are responsible for chemical transformations under different environments including atmospheric, hydrospheric and lithospheric environments. Details of chemical reactions and responsible enzymes are shown in map00920 for Sulfur metabolism. Here chemical transformations are represented by KEGG modules, including sulfur reduction from elemental sulfur to hydrogen sulfide by sulfur-reducing bacteria and archaea, sulfide oxidation from hydrogen sulfide to elemental sulfur by sulfur-oxidizing phototrophs, sulfur oxidataion from thiosulfate to sulfate by sulfur-oxidizing chemotrophs, dissimilatory sulfate reduction by sulfate-reducing bacteria and archaea, and assimilatory sulfate reduction by both prokaryotes and eukaryotes excluding animals.

Modules complete in this genome:
* Cysteine biosynthesis, serine => cysteine (M00021)
* Assimilatory sulfate reduction, sulfate => H2S (M00176)
